Nucleotide interconversion in Bacillus amyloliquefaciens DSM7
Subsystem of AGORA2 Bacillus amyloliquefaciens DSM7, a genome-scale metabolic model of Bacillus amyloliquefaciens DSM7, version 2.01. It holds 67 reactions and 47 genes.

reaction | equation | compartment | EC | gene rule | PMID
2,3-Cyclic UMP 3-nucleotidohydrolase | 2,3-cyclic UMP(1-) + H2O -> 3-UMP(2-) + H+ | cytosol | 3.1.4.16 | g.2986.peg.3777 | -
2,3-Cyclic CMP 3-nucleotidohydrolase | 2,3-Cyclic CMP + H2O -> 3-cmp + H+ | cytosol | 3.1.4.16 | g.2986.peg.3777 | -
2,3-Cyclic AMP 3-nucleotidohydrolase | 2,3-Cyclic AMP + H2O -> 3-AMP(2-) + H+ | cytosol | 3.1.4.16 | g.2986.peg.3777 | -
2,3-Cyclic GMP 3-nucleotidohydrolase | 2,3-Cyclic GMP + H2O -> 3-GMP + H+ | cytosol | 3.1.4.16 | g.2986.peg.3777 | -
Adenylate Kinase | AMP + ATP <-> 2 ADP | cytosol | 2.7.4.3 | 692420.6.145_17.peg | -
adenylate kinase (Inorganic triphosphate) | AMP + triphosphate(5-) <-> ADP + Diphosphate | cytosol | 2.7.4.3 | g.2986.peg.414 | -
Adentylate Kinase (GTP) | AMP + GTP <-> ADP + GDP | cytosol | 2.7.4.10, 2.7.4.4 | 692420.6.145_17.peg | -
ADPribose Diphosphatase | ADPribose + H2O -> AMP + 2 H+ + alpha-D-Ribose 5-phosphate | cytosol | 3.6.1.13 | g.2986.peg.1570 | -
Adenylyl-Selenate Kinase | Adenylylselenate + ATP -> 3-Phosphoadenylylselenate + ADP + H+ | cytosol | 2.7.1.25 | 692420.6.peg.1757 | -
3, 5-Bisphosphate Nucleotidase | H2O + adenosine 3,5-bismonophosphate(4-) -> AMP + phosphate | cytosol | 3.1.3.7, 3.1.3.97 | - | -
ATPcytidine 5-Phosphotransferase | ATP + Cytidine -> ADP + CMP + H+ | cytosol | 2.7.1.213, 2.7.1.48 | g.2986.peg.1005 | -
cytidine kinase (GTP) | Cytidine + GTP -> CMP + GDP + H+ | cytosol | 2.7.1.213, 2.7.1.48 | g.2986.peg.1005 | -
Cytidylate Kinase (CMP) | ATP + CMP <-> ADP + CDP | cytosol | 2.7.4.14, 2.7.4.25 | g.2986.peg.1783 | -
adenylate kinase (CTP) | AMP + CTP <-> ADP + CDP | cytosol | - | 692420.6.145_17.peg | -
Nucleoside-Diphosphate Kinase (ATP:CDP) | ATP + CDP <-> ADP + CTP | cytosol | 2.7.4.6 | g.2986.peg.1800 | -
Ribonucleoside-Diphosphate Reductase (CDP) | CDP + Reduced thioredoxin -> dCDP + H2O + Oxidized thioredoxin | cytosol | 1.17.4.1 | (g.2986.peg.1146 or g.2986.peg.4092) and (g.2986.peg.4143 or g.2986.peg.1531) and (g.2986.peg.4120 or g.2986.peg.4055 or g.2986.peg.1747) | -
adenylate kinase (dCTP) | AMP + dCTP <-> ADP + dCDP | cytosol | - | 692420.6.145_17.peg | -
Cytidylate Kinase (dCMP) | ATP + dCMP <-> ADP + dCDP | cytosol | 2.7.4.13, 2.7.4.14, 2.7.4.25 | g.2986.peg.1783 | -
Nucleoside-Diphosphate Kinase (ATP:dCDP) | ATP + dCDP <-> ADP + dCTP | cytosol | 2.7.4.6 | g.2986.peg.1800 | -
Deoxyuridine Kinase (ATP:Deoxyuridine) | ATP + Deoxyuridine -> ADP + dUMP + H+ | cytosol | 2.7.1.145, 2.7.1.21 | g.2986.peg.3265 | -
Thymidylate Synthase | dUMP + 5,10-Methylenetetrahydrofolate -> 7,8-Dihydrofolate + dTMP | cytosol | 2.1.1.45 | 692420.6.2245_20.peg | -
DTMP Kinase | ATP + dTMP -> ADP + dTDP | cytosol | 2.7.4.12, 2.7.4.13, 2.7.4.9 | g.2986.peg.3771 or g.2986.peg.3154 or g.2986.peg.2066 | -
adenylate kinase (dTTP) | AMP + dTTP <-> ADP + dTDP | cytosol | - | 692420.6.145_17.peg | -
Nucleoside-Diphosphate Kinase (ATP:dTDP) | ATP + dTDP <-> ADP + dTTP | cytosol | 2.7.4.6 | g.2986.peg.1800 | -
ATP:dUMP Phosphotransferase | ATP + dUMP <-> ADP + dUDP | cytosol | 3.2.1.18 | ((g.2986.peg.72)) or ((g.2986.peg.245)) | -
adenylate kinase (dUTP) | AMP + dUTP <-> ADP + dUDP | cytosol | - | 692420.6.145_17.peg | -
Nucleoside-Diphosphate Kinase (ATP:dUDP) | ATP + dUDP <-> ADP + dUTP | cytosol | 2.7.4.6 | g.2986.peg.1800 | -
Deoxyuridine Phosphorylase | Deoxyuridine + phosphate <-> 2-Deoxy-D-ribose 1-phosphate + uracil | cytosol | 2.4.2.1, 2.4.2.2, 2.4.2.3, 2.4.2.4 | ((g.2986.peg.808 or g.2986.peg.1325 or g.2986.peg.1663)) or ((g.2986.peg.3985)) | -
Nucleoside-Diphosphate Kinase (ATP:GDP) | ATP + GDP <-> ADP + GTP | cytosol | 2.7.4.6 | g.2986.peg.1800 | -
Nucleoside-Diphosphate Kinase (ATP:UDP) | ATP + UDP <-> ADP + UTP | cytosol | 2.7.4.6 | 692420.6.2341_16.peg | -
CTP Synthase (NH3) | ATP + Ammonium + UTP -> ADP + CTP + 2 H+ + phosphate | cytosol | 6.3.4.2 | ((g.2986.peg.3056)) or ((g.2986.peg.2873)) | -
UTPcytidine 5-phosphotransferase | Cytidine + UTP -> CMP + H+ + UDP | cytosol | 2.7.1.48 | g.2986.peg.1005 | -
Uridine triphosphate:AMP phosphotransferase | AMP + UTP <-> ADP + UDP | cytosol | 2.7.4.10 | 692420.6.145_17.peg | -
5-Nucleotidase (AMP) | AMP + H2O -> Adenosine + phosphate | cytosol | 3.1.3.5 | g.2986.peg.3777 | -
Adenosine Kinase | Adenosine + ATP -> ADP + AMP + H+ | cytosol | 2.7.1.20, 2.7.1.74 | g.2986.peg.2333 | -
Purine-Nucleoside Phosphorylase (Adenosine) | Adenosine + phosphate <-> Adenine + alpha-D-Ribose 1-phosphate | cytosol | 2.4.2.1 | g.2986.peg.808 or g.2986.peg.1663 or g.2986.peg.1325 | -
adenine deaminase | Adenine + H2O + H+ -> Hypoxanthine + Ammonium | cytosol | 3.5.4.2 | g.2986.peg.641 or g.2986.peg.3165 | -
hypoxanthine dehydrogenase | H2O + Hypoxanthine + NAD+ -> H+ + NADH + Xanthine | cytosol | 1.17.1.4 | ((g.2986.peg.3633)) or ((g.2986.peg.3326)) or ((g.2986.peg.3200)) | -
Purine-Nucleoside Phosphorylase (Xanthosine) | phosphate + xanthosine <-> alpha-D-Ribose 1-phosphate + Xanthine | cytosol | 2.4.2.-, 2.4.2.1 | g.2986.peg.1663 or g.2986.peg.1325 or g.2986.peg.808 | -
Ribonucleoside-Diphosphate Reductase (ADP) | ADP + Reduced thioredoxin -> dADP + H2O + Oxidized thioredoxin | cytosol | 1.17.4.1 | (g.2986.peg.1146 or g.2986.peg.4092) and (g.2986.peg.1531 or g.2986.peg.4143) and (g.2986.peg.4055 or g.2986.peg.1747 or g.2986.peg.4120) | -
adenylate kinase (dATP) | AMP + dATP <-> ADP + dADP | cytosol | - | 692420.6.145_17.peg | -
guanylate kinase (GMPdATP) | dATP + GMP <-> dADP + GDP | cytosol | 2.7.4.8 | g.2986.peg.245 | -
Nucleoside-Diphosphate Kinase (ATP:dADP) | ATP + dADP <-> ADP + dATP | cytosol | 2.7.4.6 | g.2986.peg.1800 | -
ATP:AMP Phosphotransferase Ec:2.7.4.11 | ATP + dAMP(2-) <-> ADP + dADP | cytosol | 2.7.4.11 | g.2986.peg.414 | -
Ribonucleoside-Diphosphate Reductase (GDP) | GDP + Reduced thioredoxin -> dGDP + H2O + Oxidized thioredoxin | cytosol | 1.17.4.1 | (g.2986.peg.4092 or g.2986.peg.1146) and (g.2986.peg.1531 or g.2986.peg.4143) and (g.2986.peg.1747 or g.2986.peg.4055 or g.2986.peg.4120) | -
adenylate kinase (dGTP) | AMP + dGTP <-> ADP + dGDP | cytosol | - | 692420.6.145_17.peg | -
Deoxyguanylate Kinase (dGMP:ATP) | ATP + dGMP <-> ADP + dGDP | cytosol | 2.7.4.12, 2.7.4.13, 2.7.4.8 | ((g.2986.peg.245)) or ((g.2986.peg.245)) | -
Nucleoside-Diphosphate Kinase (ATP:dGDP) | ATP + dGDP <-> ADP + dGTP | cytosol | 2.7.4.6 | g.2986.peg.1800 | -
Ribonucleoside-Diphosphate Reductase (UDP) | Reduced thioredoxin + UDP -> dUDP + H2O + Oxidized thioredoxin | cytosol | 1.17.4.1 | (g.2986.peg.4092 or g.2986.peg.1146) and (g.2986.peg.4120 or g.2986.peg.1747 or g.2986.peg.4055) and (g.2986.peg.1531 or g.2986.peg.4143) | -
Sulfate Adenylyltransferase | ATP + H+ + sulfate -> 5-adenylyl sulfate(2-) + Diphosphate | cytosol | 2.7.7.4 | 692420.6.1334_4.peg or 692420.6.1336_11.peg or 692420.6.1960_11.peg | -
Adenylyl-Sulfate Kinase | 5-adenylyl sulfate(2-) + ATP -> ADP + H+ + Phosphoadenosine phosphosulfate | cytosol | 2.7.1.25 | 692420.6.1757.peg | -
Thymidine Kinase (ATP:Thymidine) | ATP + Thymidine -> ADP + dTMP + H+ | cytosol | 2.7.1.145, 2.7.1.21 | g.2986.peg.3265 | -
UMP Kinase | ATP + UMP <-> ADP + UDP | cytosol | 2.7.4.14, 2.7.4.22, 2.7.4.4 | 692420.6.peg.1850 | -
Adenylosuccinate Synthase | L-aspartate + GTP + IMP -> N6-(1,2-Dicarboxyethyl)-AMP + GDP + 2 H+ + phosphate | cytosol | 6.3.4.4 | 692420.6.4152.peg | -
ITPcytidine 5-phosphotransferase | Cytidine + ITP(3-) -> CMP + H+ + IDP(3-) | cytosol | 2.7.4.14 | g.2986.peg.1783 | -
Nucleoside-Diphosphate Kinase (ATP:IDP) | ATP + IDP(3-) <-> ADP + ITP(3-) | cytosol | 2.7.4.6 | g.2986.peg.1800 | -
Deoxyadenosine Kinase | ATP + 2-deoxyadenosine -> ADP + dAMP(2-) + H+ | cytosol | 2.7.1.145, 2.7.1.74, 2.7.1.76 | (g.2986.peg.541) and (g.2986.peg.254) | -
5-Nucleotidase (dAMP) | dAMP(2-) + H2O -> 2-deoxyadenosine + phosphate | cytosol | 3.1.3.5, 3.1.3.89 | g.2986.peg.3777 | -
Guanylate Kinase (GMP:ATP) | ATP + GMP <-> ADP + GDP | cytosol | 2.7.4.8 | ((g.2986.peg.245)) or ((g.2986.peg.245)) | -
GMP Reductase | GMP + 2 H+ + NADPH -> IMP + NADP+ + Ammonium | cytosol | 1.7.1.7 | 692420.6.3239.peg | -
IMP Dehydrogenase | H2O + IMP + NAD+ -> H+ + NADH + Xanthosine 5-phosphate | cytosol | 1.1.1.205 | 692420.6.674_19.peg | -
GMP Synthase | ATP + L-glutamine + H2O + Xanthosine 5-phosphate -> AMP + L-glutamate + GMP + 2 H+ + Diphosphate | cytosol | 6.3.5.2 | 692420.6.10_17.peg | -
5-Nucleotidase (GMP) | GMP + H2O -> Guanosine + phosphate | cytosol | 3.1.3.5 | g.2986.peg.3777 | -
Guanosine Aminohydrolase | Guanosine + H2O + H+ <-> Ammonium + xanthosine | cytosol | 3.5.4.15 | g.2986.peg.2858 | -
5-Nucleotidase (XMP) | H2O + Xanthosine 5-phosphate -> phosphate + xanthosine | cytosol | 3.1.3.5 | g.2986.peg.3777 | -
5-Nucleotidase (dGMP) | dGMP + H2O -> Deoxyguanosine + phosphate | cytosol | 3.1.3.5, 3.1.3.89 | g.2986.peg.3777 | -
ATP:Deoxyguanosine 5-Phosphotransferase | ATP + Deoxyguanosine -> ADP + dGMP + H+ | cytosol | 2.7.1.113 | ((g.2986.peg.541) and (g.2986.peg.254)) or ((g.2986.peg.541)) | -